46503.2312 (emmamglass/PATHGENN): Exchange and demand reactions
Organism: Parabacteroides merdae
48 reactions.

Boundary reactions, extracellular, both ways: Adenosine; Na+; L-Tyrosine; Co2+; L-Valine; Folate; Tetrathionate; L-Histidine; L-Phenylalanine; Mg; Pyridoxol; PAN; L-Tryptophan; L-Methionine; K+; L-Leucine; Phosphate; BIOT; D-Fructose; Ca2+; Fe2+; Citrulline; Thiamin; Riboflavin; Oxaloacetate; Cl-; Citrate; Mn2+; H2O; H+; D-mannose-6-phosphate; Sulfite; methymenaquinol 7; L-Alanine; L-Arginine; L-Asparagine; L-Aspartate; L-Cysteine; L-Glutamine; L-Glutamate; Glycine; L-Isoleucine; L-Lysine; L-Proline; L-Serine; L-Threonine; D-Glucose.

Boundary reactions, cytosol, leaves the system: Biomass.